Escherichia coli W3110 (ModelSEED/ProjectNotebooks): Cysteine and methionine metabolism
Organism: Escherichia coli str. K-12 substr. W3110
15 reactions and 13 genes.
The model file names no subsystems; reactions are grouped by the subsystem or pathway that their identifiers have in BiGG, VMH, KEGG or MetaCyc, so a group may be only a fragment of its pathway.

1. 5-Methyltetrahydropteroyltri-L-glutamate:L-homocysteine, EC 2.1.1.14
   5-Methyltetrahydropteroyltri-L-glutamate + Homocysteine <-> Tetrahydropteroyltri-L-glutamate + L-Methionine  (cytosol)
   Genes: peg_3307

2. ATP:L-methione S-adenosyltransferase, EC 2.5.1.6
   H2O + L-Methionine + ATP -> Phosphate + PPi + S-Adenosyl-L-methionine  (cytosol)
   Genes: peg_2835

3. S-Adenosyl-L-methionine carboxy-lyase, EC 4.1.1.50
   S-Adenosyl-L-methionine + H+ -> CO2 + S-Adenosylmethioninamine  (cytosol)
   Genes: peg_117

4. S-Adenosylmethioninamine:putrescine 3-aminopropyltransferase, EC 2.5.1.16
   S-Adenosylmethioninamine + Putrescine <-> Spermidine + 5-Methylthioadenosine + H+  (cytosol)
   Genes: peg_118

5. Methylthioadenosine methylthioribohydrolase, EC 3.2.2.16, 3.2.2.9
   H2O + 5-Methylthioadenosine <-> 5-Methylthio-D-ribose + Adenine  (cytosol)
   Genes: peg_156

6. S-Adenosyl-L-homocysteine homocysteinylribohydrolase, EC 3.2.2.9
   S-Adenosyl-homocysteine + H2O <-> Adenine + S-Ribosylhomocysteine  (cytosol)
   Genes: peg_156

7. S-Adenosyl-L-methionine:L-homocysteine S-methyltransferase, EC 2.1.1.10
   S-Adenosyl-L-methionine + Homocysteine -> S-Adenosyl-homocysteine + H+ + L-Methionine  (cytosol)
   Genes: peg_250

8. L-methionine:oxidized-thioredoxin S-oxidoreductase, EC 1.8.4.13, 1.8.4.14
   H2O + L-Methionine + trdox <-> trdrd + L-Methionine S-oxide  (cytosol)
   Genes: peg_4055

9. 5-Methyltetrahydrofolate:L-homocysteine S-methyltransferase, EC 2.1.1.13
   5-Methyltetrahydrofolate + Homocysteine <-> Tetrahydrofolate + L-Methionine  (cytosol)
   Genes: peg_3856

10. serine O-acetyltransferase, EC 2.3.1.30
   Acetyl-CoA + L-Serine -> O-Acetyl-L-serine + CoA  (cytosol)
   Genes: peg_3520

11. O3-Acetyl-L-serine acetate-lyase (adding hydrogen sulfide), EC 2.5.1.47, 2.5.1.65
   O-Acetyl-L-serine + H2S -> Acetate + H+ + L-Cysteine  (cytosol)
   Genes: peg_2344

12. O-Acetyl-L-homoserine succinate-lyase (adding cysteine), EC 2.5.1.48
   L-Cysteine + O-Acetyl-L-homoserine <-> Acetate + H+ + Cystathionine  (cytosol)
   Genes: peg_3206

13. L-Cysteine L-homocysteine-lyase (deaminating), EC 4.1.99.1, 4.4.1.1, 4.4.1.28
   H2O + L-Cysteine -> NH3 + Pyruvate + H2S  (cytosol)
   Genes: peg_2895

14. Succinyl-CoA:L-homoserine O-succinyltransferase, EC 2.3.1.46
   L-Homoserine + Succinyl-CoA -> O-Succinyl-L-homoserine + CoA  (cytosol)
   Genes: peg_3850

15. O-Succinyl-L-homoserine succinate-lyase (adding cysteine), EC 2.5.1.48, 4.3.1.-
   H2O + O-Succinyl-L-homoserine -> 2-Oxobutyrate + NH3 + Succinate + H+  (cytosol)
   Genes: peg_3206